# Phosphotransferase system (PTS) - Streptococcus suis ST1 (serotype 1)
KEGG pathway srp02060
Organism: Streptococcus suis ST1 (serotype 1) (Prokaryotes > Bacteria > Bacilli > Streptococcus)
The steps and any description are KEGG's general ones. This genome's genes are matched to them by orthology.
Class: Environmental Information Processing > Membrane transport

The phosphoenolpyruvate (PEP)-dependent phosphotransferase system (PTS) is a major mechanism used by bacteria for uptake of carbohydrates, particularly hexoses, hexitols, and disaccharides, where the source of energy is from PEP. The PTS consists of two general components, enzyme I (EI) and histidine phosphocarrier protein (HPr), and of membrane-bound sugar specific permeases (enzymes II). Each enzyme II (EII) complex consists of one or two hydrophobic integral membrane domains (domains C and D) and two hydrophilic domains (domains A and B). EII complexes may exist as distinct proteins or as a single multidomain protein. The PTS catalyzes the uptake of carbohydrates and their conversion into their respective phosphoesters during transport. There are four successive phosphoryl transfers in the PTS. Initial autophosphorylation of EI, using PEP as a substrate, is followed by transfer of the phosphoryl group from EI to HPr. EIIA catalyzes the self-phosphoryl transfer from HPr after which the phosphoryl group is transferred to histidine or cysteine residues of EIIB. The sugar is transported through the membrane-bound EIIC and is phosphorylated by the appropriate sugar-specific EIIB.

Interactions and regulation (reference wiring, genes placed by orthology)
- SSUST1_0761 [ptsI] activates SSUST1_0760 [ptsH] by phosphorylation.
- SSUST1_0760 [ptsH] activates SSUST1_0560 [ptsG], scrA, SSUST1_1389 [bglF], SSUST1_0228 [treB], the complex of SSUST1_0906 [lacE] + SSUST1_0905 [lacF], the complex of SSUST1_1111 [celB]/SSUST1_1968 [celB] + SSUST1_1112 [celA]/SSUST1_1971 [celA] + SSUST1_1113 [celC]/SSUST1_1970 [celC], the complex of SSUST1_0453 [manZ]/SSUST1_1666 [manZ] + SSUST1_0452 [manY]/SSUST1_1665 [manY] + manL/SSUST1_0454 [manXa]/SSUST1_0451 [manX], the complex of agaV + SSUST1_0746 [agaE] + SSUST1_0745 [agaW] + SSUST1_0742 [agaF], SSUST1_0742 [agaF] and the complex of ulaA/SSUST1_1960 [ulaA] + SSUST1_1958 [ulaC] + SSUST1_0200 [ulaB]/SSUST1_1959 [ulaB] by phosphorylation.
- SSUST1_0560 [ptsG] is linked to D-Glucose 6-phosphate (relation type not given).
- The complex of SSUST1_0453 [manZ]/SSUST1_1666 [manZ] + SSUST1_0452 [manY]/SSUST1_1665 [manY] + manL/SSUST1_0454 [manXa]/SSUST1_0451 [manX] is linked to D-Mannose 6-phosphate (relation type not given).
- SSUST1_1389 [bglF] is linked to Arbutin 6-phosphate/Salicin 6-phosphate (relation type not given).
- scrA is linked to Sucrose 6-phosphate (relation type not given).
- SSUST1_0742 [agaF] is linked to D-Galactosamine 6-phosphate (relation type not given).
- The complex of agaV + SSUST1_0746 [agaE] + SSUST1_0745 [agaW] + SSUST1_0742 [agaF] is linked to N-Acetyl-D-galactosamine 6-phosphate (relation type not given).
- SSUST1_0228 [treB] is linked to alpha,alpha'-Trehalose 6-phosphate (relation type not given).
- The complex of SSUST1_0906 [lacE] + SSUST1_0905 [lacF] is linked to Lactose 6'-phosphate (relation type not given).
- The complex of ulaA/SSUST1_1960 [ulaA] + SSUST1_1958 [ulaC] + SSUST1_0200 [ulaB]/SSUST1_1959 [ulaB] is linked to L-Ascorbate 6-phosphate (relation type not given).
- The complex of SSUST1_1111 [celB]/SSUST1_1968 [celB] + SSUST1_1112 [celA]/SSUST1_1971 [celA] + SSUST1_1113 [celC]/SSUST1_1970 [celC] is linked to N,N'-Diacetylchitobiose 6'-phosphate/6-Phospho-beta-D-glucosyl-(1,4)-D-glucose (relation type not given).
- SSUST1_0760 [ptsH] activates SSUST1_1013 [fruA] by phosphorylation.
- D-Glucose is linked to SSUST1_0560 [ptsG] (relation type not given).
- D-Mannose is linked to the complex of SSUST1_0453 [manZ]/SSUST1_1666 [manZ] + SSUST1_0452 [manY]/SSUST1_1665 [manY] + manL/SSUST1_0454 [manXa]/SSUST1_0451 [manX] (relation type not given).
- SSUST1_1014 [fruK] is linked to beta-D-Fructose 1,6-bisphosphate (relation type not given).
- Sucrose is linked to scrA (relation type not given).
- Arbutin/Salicin is linked to SSUST1_1389 [bglF] (relation type not given).
- N-Acetyl-D-galactosamine is linked to the complex of agaV + SSUST1_0746 [agaE] + SSUST1_0745 [agaW] + SSUST1_0742 [agaF] (relation type not given).
- D-Galactosamine is linked to SSUST1_0742 [agaF] (relation type not given).
- alpha,alpha-Trehalose is linked to SSUST1_0228 [treB] (relation type not given).
- Lactose is linked to the complex of SSUST1_0906 [lacE] + SSUST1_0905 [lacF] (relation type not given).
- Ascorbate is linked to the complex of ulaA/SSUST1_1960 [ulaA] + SSUST1_1958 [ulaC] + SSUST1_0200 [ulaB]/SSUST1_1959 [ulaB] (relation type not given).
- Cellobiose/Chitobiose is linked to the complex of SSUST1_1111 [celB]/SSUST1_1968 [celB] + SSUST1_1112 [celA]/SSUST1_1971 [celA] + SSUST1_1113 [celC]/SSUST1_1970 [celC] (relation type not given).

Genes
- SSUST1_0761: phosphoenolpyruvate-protein kinase [K08483; EC 2.7.3.9]
- SSUST1_0760: phosphocarrier protein HPr [K02784]
- SSUST1_0560: phosphotransferase system IIC component, glucose/maltose/N-acetylglucosamine-specific [K02779; EC 2.7.1.199]
- SSUST1_0396: PTS system, IIBC subunit [K20108; EC 2.7.1.208]
- scrA (SSUST1_1702): sucrose-specific phosphotransferase system (PTS), IIABC component [K02810; EC 2.7.1.211]
- SSUST1_1389: phosphotransferase system IIC component, glucose/maltose/N-acetylglucosamine-specific [K02757; EC 2.7.1.-]
- SSUST1_0228: phosphotransferase system IIC component, glucose/maltose/N-acetylglucosamine-specific [K02819; EC 2.7.1.201]
- SSUST1_0905: phosphotransferase system cellobiose-specific component IIA [K02786; EC 2.7.1.207]
- SSUST1_0906: phosphotransferase system cellobiose-specific component IIC [K02788; EC 2.7.1.207]
- SSUST1_1113: phosphotransferase system cellobiose-specific component IIA [K02759; EC 2.7.1.196, 2.7.1.205]
- SSUST1_1970: phosphotransferase system cellobiose-specific component IIA [K02759; EC 2.7.1.196, 2.7.1.205]
- SSUST1_1112: phosphotransferase system lactose/cellobiose-specific IIB subunit [K02760; EC 2.7.1.196, 2.7.1.205]
- SSUST1_1971: phosphotransferase system cellobiose-specific component IIB [K02760; EC 2.7.1.196, 2.7.1.205]
- SSUST1_1111: PTS system, lactose/cellobiose family IIC subunit [K02761]
- SSUST1_1968: sugar phosphotransferase system (PTS), IIC component [K02761]
- SSUST1_0454: phosphotransferase system, mannose/fructose-specific component IIA [K02793; EC 2.7.1.191]
- manL (SSUST1_1664): putative mannose-specific phosphotransferase system (PTS), IIAB component [K02794; EC 2.7.1.191]
- SSUST1_0451: Protein-N(pi)-phosphohistidine--sugar phosphotransferase [K02794; EC 2.7.1.191]
- SSUST1_0452: phosphotransferase system, mannose/fructose/N-acetylgalactosamine-specific component IIC [K02795]
- SSUST1_1665: mannose-specific PTS IIC [K02795]
- SSUST1_0453: PTS system mannose/fructose/sorbose family IID component [K02796]
- SSUST1_1666: mannose-specific PTS IID [K02796]
- SSUST1_0742: phosphotransferase system, mannose/fructose-specific component IIA [K02744; EC 2.7.1.-]
- agaV (SSUST1_0744): N-acetylgalactosamine-specific phosphotransferase system (PTS), IIB component [K02745; EC 2.7.1.-]
- SSUST1_0745: phosphotransferase system, mannose/fructose/N-acetylgalactosamine-specific component IIC [K02746]
- SSUST1_0746: phosphotransferase system, mannose/fructose/N-acetylgalactosamine-specific component IID [K02747]
- SSUST1_1958: phosphotransferase system mannitol/fructose-specific IIA domain-containing protein [K02821; EC 2.7.1.194]
- SSUST1_0200: phosphotransferase system, galactitol-specific IIB component [K02822; EC 2.7.1.194]
- SSUST1_1959: phosphotransferase system, galactitol-specific IIB component [K02822; EC 2.7.1.194]
- ulaA (SSUST1_0201): ascorbate-specific PTS system enzyme IIC [K03475]
- SSUST1_1960: ascorbate-specific PTS system enzyme IIC [K03475]
- SSUST1_1013: phosphotransferase system, fructose-specific IIC component [K02770; EC 2.7.1.202]
- SSUST1_1014: fructose-1-phosphate kinase-like protein [K00882; EC 2.7.1.56]

Compounds on the reference map, across all species
Pyruvate; D-Glucose; Ascorbate; Phosphoenolpyruvate; Sucrose; D-Glucose 6-phosphate; D-Fructose; D-Galactose; N-Acetyl-D-glucosamine; D-Mannose; Cellobiose; Maltose; Lactose; D-Mannose 6-phosphate; D-Glucosamine; D-Glucosamine 6-phosphate; D-Fructose 1,6-bisphosphate; N-Acetyl-D-glucosamine 6-phosphate; Mannitol; D-Mannitol 1-phosphate; alpha,alpha'-Trehalose 6-phosphate; Nitrogen; D-Sorbitol; alpha,alpha-Trehalose; D-Fructose 1-phosphate; Sorbitol 6-phosphate; D-Galactose 6-phosphate; N-Acetyl-D-galactosamine; Salicin; Sorbose; Chitobiose; Galactitol; D-Glucoside; D-Galactosamine; N-Acetylmuramate; Sorbose 1-phosphate; Maltose 6'-phosphate; 2-Amino-2-deoxy-D-gluconate; 6-Phospho-beta-D-glucosyl-(1,4)-D-glucose; Lactose 6'-phosphate; Arbutin; Arbutin 6-phosphate; Salicin 6-phosphate; Galactitol 1-phosphate; N-Acetyl-D-galactosamine 6-phosphate; D-Galactosamine 6-phosphate; 2-O-(alpha-D-Mannosyl)-D-glycerate; L-Ascorbate 6-phosphate; Fructoselysine; Fructoselysine 6-phosphate; Sucrose 6-phosphate; N-Acetylmuramic acid 6-phosphate; 2-O-(6-Phospho-alpha-mannosyl)-D-glycerate; D-Glucosaminate-6-phosphate; Glucoselysine; Glucoselysine-6-phosphate; N,N'-Diacetylchitobiose 6'-phosphate

Related pathways
- Fructose and mannose metabolism
